MDA_MB_231_ATCC_Zielinski_2017_core (PhysiCelldFBA/dfba_sbml_models), a genome-scale metabolic model of Homo sapiens: subsystems with one or two reactions
The model file names no subsystems; reactions are grouped by the subsystem or pathway that their identifiers have in BiGG, VMH, KEGG or MetaCyc, so a group may be only a fragment of its pathway.

Exchange/demand reaction
- ATP + H2O → ADP + H+ + Phosphate in the cytosol. atp demand, no gene assigned.

Propanoate metabolism
- Acetoacetate + ATP + CoA → Acetoacetyl-CoA + AMP + Diphosphate in the cytosol. Acetoacetyl-CoA:acetate CoA-transferase (EC 6.2.1.16), encoded by AACS.

Membrane Lipid Metabolism
- Acetyl-CoA + ATP + Bicarbonate → ADP + H+ + Malonyl-CoA + Phosphate in the cytosol. acetyl-CoA carboxylase (EC 6.4.1.2), encoded by ACACA or ACACA or ACACA or ACACA or ACACA or (ACACA and ACACB) or (ACACA and ACACB) or (ACACA and ACACB) or (ACACA and ACACB) or (ACACA and ACACB).

IMP Biosynthesis
- 5-amino-1-(5-phospho-D-ribosyl)imidazole + CO2 ⇌ 5-amino-1-(5-phospho-D-ribosyl)imidazole-4-carboxylate + H+ in the cytosol. phosphoribosylaminoimidazole carboxylase (EC 4.1.1.21), encoded by PAICS.

Fatty Acid Metabolism
- O-Acetylcarnitine + CoA ⇌ Acetyl-CoA + L-Carnitine in the mitochondrion. carnitine O-aceyltransferase, mitochondrial (EC 2.3.1.7), encoded by CRAT.

Cofactor and Prosthetic Group Biosynthesis
- 7,8-Dihydrofolate + H+ + NADH ⇌ NAD+ + 5,6,7,8-Tetrahydrofolate in the cytosol. dihydrofolate reductase (EC 1.5.1.3), encoded by DHFR.

Pyrimidine Biosynthesis
- (S)-Dihydroorotate [cytosol] + Ubiquinone-10 [mitochondrion] → Orotate [cytosol] + Ubiquinol-10 [mitochondrion]. dihydoorotic acid dehydrogenase (quinone10), encoded by DHODH.

Tetrahydrobiopterin
- Tetrahydrobiopterin-4a-carbinolamine → 6,7-Dihydrobiopterin + H2O in the cytosol. Tetrahydrobiopterin-4a-carbinolamine dehydratase, encoded by PCBD1 or PCBD1.
- 6,7-Dihydrobiopterin + H+ + NADH → NAD+ + Tetrahydrobiopterin in the cytosol. 6,7-dihydropteridine reductase (EC 1.5.1.34), encoded by QDPR.

Fatty acid oxidation
- Electron transfer flavoprotein oxidized + FADH2 → Electron transfer flavoprotein reduced + FAD in the mitochondrion. electron transfer flavoprotein, encoded by (ETFA and ETFB) or (ETFA and ETFB).
- Electron transfer flavoprotein reduced + Ubiquinone-10 → Electron transfer flavoprotein oxidized + Ubiquinol-10 in the mitochondrion. Electron transfer flavoprotein-ubiquinone oxidoreductase, encoded by ETFDH.

Fatty acid synthesis
- ATP + CoA + Hexadecanoate (n-C16:0) → AMP + Palmitoyl-CoA (n-C16:0CoA) + Diphosphate in the cytosol. C160 fatty acid activation, encoded by ACSL5 or ACSL1 or 22305 or 22305 or ACSL3 or ACSL3.

Fatty acid activation
- ATP + CoA + Hexadecenoate (n-C16:1) ⇌ AMP + Hexadecenoyl-CoA (n-C16:1CoA) + Diphosphate in the cytosol. fatty-acid--CoA ligase (hexadecenoate), encoded by ACSL1.

Methane metabolism
- Formate + NAD+ → CO2 + NADH in the cytosol. formate dehydrogenase (EC 1.2.1.2), encoded by ALDH1L1.

Proline Metabolism
- L-Glutamate 5-semialdehyde ⇌ 1-Pyrroline-5-carboxylate + H+ + H2O in the mitochondrion. L-glutamate 5-semialdehyde dehydratase, reversible, mitochondrial, no gene assigned.

Galactose metabolism
- D-Glucose 1-phosphate + H+ + UTP → Diphosphate + UDPglucose in the cytosol. UTP-glucose-1-phosphate uridylyltransferase, encoded by UGP2 or UGP2 or UGP2.

Nitrogen metabolism
- CO2 + H2O ⇌ H+ + Bicarbonate in the cytosol. Carboxylic acid dissociation, encoded by CA3 or CA12 or CA13 or CA4 or CA7 or CA14 or CA7 or CA12 or CA1 or CA9 or CA2.

Anaplerotic Reactions
- L-Malate + NADP+ → CO2 + NADPH + Pyruvate in the cytosol. malic enzyme (NADP) (EC 1.1.1.40), encoded by ME1.
- H2O + Diphosphate → H+ + 2 Phosphate in the cytosol. inorganic diphosphatase (EC 3.6.1.1), encoded by PPA1.

Pyruvate metabolism
- L-Malate + NADP+ → CO2 + NADPH + Pyruvate in the mitochondrion. malic enzyme (NADP), mitochondrial (EC 1.1.1.40), encoded by ME2 or ME3.
- ATP + Bicarbonate + Pyruvate → ADP + H+ + Oxaloacetate + Phosphate in the mitochondrion. pyruvate carboxylase (EC 6.4.1.1), encoded by PC or PC.

Cell Envelope Biosynthesis
- H2O + 1D-myo-Inositol 1-phosphate → myo-Inositol + Phosphate in the cytosol. myo-inositol 1-phosphatase (EC 3.1.3.25), encoded by IMPA1 or IMPA2.

Inositol phosphate metabolism
- D-Glucose 6-phosphate → 1D-myo-Inositol 1-phosphate in the cytosol. myo-Inositol-1-phosphate synthase (EC 5.5.1.4), encoded by ISYNA1.

Nucleotides
- dUDP + H2O → dUMP + H+ + Phosphate in the cytosol. nucleoside-diphosphatase (dUDP) (EC 3.6.1.23), encoded by DTYMK.
- ATP + GDP ⇌ ADP + GTP in the mitochondrion. nucleoside-diphosphate kinase (ATP:GDP), mitochondrial (EC 2.7.4.6), encoded by NME4.

Alternate Carbon Metabolism
- D-Glucose 1-phosphate ⇌ D-Glucose 6-phosphate in the cytosol. phosphoglucomutase (EC 5.4.2.2, 5.4.2.5, 5.4.2.8), encoded by PGM1 or PGM2.

Tyr, Phe, Trp Biosynthesis
- O2 + L-Phenylalanine + Tetrahydrobiopterin → Tetrahydrobiopterin-4a-carbinolamine + L-Tyrosine in the cytosol. L-Phenylalanine,tetrahydrobiopterin:oxygen oxidoreductase (4-hydroxylating), encoded by PAH.

Transport, Glycosomal
- Phosphate [cytosol] ⇌ Phosphate [peroxisome]. Phosphate transporter, peroxisome, no gene assigned.

Purine synthesis
- 5-amino-1-(5-phospho-D-ribosyl)imidazole-4-carboxylate + L-Aspartate + ATP ⇌ (S)-2-[5-Amino-1-(5-phospho-D-ribosyl)imidazole-4-carboxamido]succinate + ADP + H+ + Phosphate in the cytosol. phosphoribosylaminoimidazolesuccinocarboxamide synthase, encoded by PAICS.

Histidine metabolism
- ATP + alpha-D-Ribose 5-phosphate ⇌ AMP + H+ + 5-Phospho-alpha-D-ribose 1-diphosphate in the cytosol. phosphoribosylpyrophosphate synthetase (EC 2.7.6.1), encoded by PRPS1 or PRPS2 or PRPS1L1 or PRPS1L1.

Tyrosine, Tryptophan, and Phenylalanine Metabolism
- 2-Oxoglutarate + L-Tyrosine ⇌ 3-(4-Hydroxyphenyl)pyruvate + L-Glutamate in the cytosol. tyrosine transaminase (EC 2.6.1.1, 2.6.1.5, 2.6.1.57), encoded by GOT1.

Transport, mitochondria
- FADH2 [cytosol] ⇌ FADH2 [mitochondrion]. FADH2 transport, mitochondria, no gene assigned.
- FAD [cytosol] ⇌ FAD [mitochondrion]. FAD transport by free diffusion, mitochondria, no gene assigned.

Biomass and maintenance functions
- ATP + H2O → ADP + H+ + Phosphate in the cytosol. ATP maintenance requirement (EC 3.6.1.15, 3.6.1.3, 3.6.1.5), no gene assigned.